Reactions with no subsystem in Cellvibrio japonicus Ueda107 (part 2 of 2)
Subsystem of KBase model GCF_000019225.1, a genome-scale metabolic model of Cellvibrio japonicus Ueda107. It holds 231 reactions and 189 genes.

- NADPH + H+ + 4-methyl-trans-hex-2-enoyl-ACP -> NADP + 4-methyl-hexanoyl-ACP in the cytosol. 4-methyl-trans-hex-2-enoyl-ACP:NADP+ oxidoreductase (A-specific) (EC 1.3.1.0), encoded by CJA_RS11135.
- Malonyl-acyl-carrierprotein- + 4-methyl-hexanoyl-ACP -> CO2 + ACP + 6-methyl-3-oxo-octanoyl-ACP in the cytosol. 4-methyl-hexanoyl-ACP:malonyl-[acyl-carrier-protein] C-acyltransferase (decarboxylating) (EC 2.3.1.0), encoded by CJA_RS07000 and CJA_RS08175.
- NADPH + H+ + 6-methyl-3-oxo-octanoyl-ACP <-> NADP + 6-methyl-3-hydroxy-octanoyl-ACP in the cytosol. 6-methyl-3-oxo-octanoyl-ACP:NADP+ oxidoreductase (EC 1.1.1.0), encoded by CJA_RS08165.
- 6-methyl-3-hydroxy-octanoyl-ACP -> H2O + 6-methyl-trans-oct-2-enoyl-ACP in the cytosol. 6-methyl-3-hydroxy-octanoyl-ACP hydro-lyase (EC 4.2.1.0), no gene assigned.
- NADPH + H+ + 6-methyl-trans-oct-2-enoyl-ACP -> NADP + 6-methyl-octanoyl-ACP in the cytosol. 6-methyl-trans-oct-2-enoyl-ACP:NADP+ oxidoreductase (A-specific) (EC 1.3.1.0), encoded by CJA_RS11135.
- Malonyl-acyl-carrierprotein- + 6-methyl-octanoyl-ACP -> CO2 + ACP + 8-methyl-3-oxo-decanoyl-ACP in the cytosol. 6-methyl-octanoyl-ACP:malonyl-[acyl-carrier-protein] C-acyltransferase (decarboxylating) (EC 2.3.1.0), encoded by CJA_RS07000 and CJA_RS08175.
- NADPH + H+ + 8-methyl-3-oxo-decanoyl-ACP <-> NADP + 8-methyl-3-hydroxy-decanoyl-ACP in the cytosol. 8-methyl-3-oxo-decanoyl-ACP:NADP+ oxidoreductase (EC 1.1.1.0), encoded by CJA_RS08165.
- 8-methyl-3-hydroxy-decanoyl-ACP -> H2O + 8-methyl-trans-dec-2-enoyl-ACP in the cytosol. 8-methyl-3-hydroxy-decanoyl-ACP hydro-lyase (EC 4.2.1.0), no gene assigned.
- NADPH + H+ + 8-methyl-trans-dec-2-enoyl-ACP -> NADP + 8-methyl-decanoyl-ACP in the cytosol. 8-methyl-trans-dec-2-enoyl-ACP:NADP+ oxidoreductase (A-specific) (EC 1.3.1.0), encoded by CJA_RS11135.
- Malonyl-acyl-carrierprotein- + 8-methyl-decanoyl-ACP -> CO2 + ACP + 10-methyl-3-oxo-dodecanoyl-ACP in the cytosol. 8-methyl-decanoyl-ACP:malonyl-[acyl-carrier-protein] C-acyltransferase (decarboxylating) (EC 2.3.1.0), encoded by CJA_RS07000 and CJA_RS08175.
- NADPH + H+ + 10-methyl-3-oxo-dodecanoyl-ACP <-> NADP + 10-methyl-3-hydroxy-dodecanoyl-ACP in the cytosol. 10-methyl-3-oxo-dodecanoyl-ACP:NADP+ oxidoreductase (EC 1.1.1.0), encoded by CJA_RS08165.
- 10-methyl-3-hydroxy-dodecanoyl-ACP -> H2O + 10-methyl-trans-dodec-2-enoyl-ACP in the cytosol. 10-methyl-3-hydroxy-dodecanoyl-ACP hydro-lyase (EC 4.2.1.0), no gene assigned.
- NADPH + H+ + 10-methyl-trans-dodec-2-enoyl-ACP -> NADP + 10-methyl-dodecanoyl-ACP in the cytosol. 10-methyl-trans-dodec-2-enoyl-ACP:NADP+ oxidoreductase (A-specific) (EC 1.3.1.0), encoded by CJA_RS11135.
- Malonyl-acyl-carrierprotein- + 10-methyl-dodecanoyl-ACP -> CO2 + ACP + 12-methyl-3-oxo-tetra-decanoyl-ACP in the cytosol. 10-methyl-dodecanoyl-ACP:malonyl-[acyl-carrier-protein] C-acyltransferase (decarboxylating) (EC 2.3.1.0), encoded by CJA_RS07000 and CJA_RS08175.
- NADPH + H+ + 12-methyl-3-oxo-tetra-decanoyl-ACP <-> NADP + 12-methyl-3-hydroxy-tetra-decanoyl-ACP in the cytosol. 12-methyl-3-oxo-tetra-decanoyl-ACP:NADP+ oxidoreductase (EC 1.1.1.0), encoded by CJA_RS08165.
- 12-methyl-3-hydroxy-tetra-decanoyl-ACP -> H2O + 12-methyl-trans-tetra-dec-2-enoyl-ACP in the cytosol. 12-methyl-3-hydroxy-tetra-decanoyl-ACP hydro-lyase (EC 4.2.1.0), no gene assigned.
- NADPH + H+ + 12-methyl-trans-tetra-dec-2-enoyl-ACP -> NADP + 12-methyl-tetra-decanoyl-ACP in the cytosol. 12-methyl-trans-tetra-dec-2-enoyl-ACP:NADP+ oxidoreductase (A-specific) (EC 1.3.1.0), encoded by CJA_RS11135.
- Malonyl-acyl-carrierprotein- + 12-methyl-tetra-decanoyl-ACP -> CO2 + ACP + 14-methyl-3-oxo-hexa-decanoyl-ACP in the cytosol. 12-methyl-tetra-decanoyl-ACP:malonyl-[acyl-carrier-protein] C-acyltransferase (decarboxylating) (EC 2.3.1.0), encoded by CJA_RS07000 and CJA_RS08175.
- NADPH + H+ + 14-methyl-3-oxo-hexa-decanoyl-ACP <-> NADP + 14-methyl-3-hydroxy-hexa-decanoyl-ACP in the cytosol. 14-methyl-3-oxo-hexa-decanoyl-ACP:NADP+ oxidoreductase (EC 1.1.1.0), encoded by CJA_RS08165.
- 14-methyl-3-hydroxy-hexa-decanoyl-ACP -> H2O + 14-methyl-trans-hexa-dec-2-enoyl-ACP in the cytosol. 14-methyl-3-hydroxy-hexa-decanoyl-ACP hydro-lyase (EC 4.2.1.0), no gene assigned.
- NADPH + H+ + 14-methyl-trans-hexa-dec-2-enoyl-ACP -> NADP + 14-methyl-hexa-decanoyl-ACP in the cytosol. 14-methyl-trans-hexa-dec-2-enoyl-ACP:NADP+ oxidoreductase (A-specific) (EC 1.3.1.0), encoded by CJA_RS11135.
- 24 UDP-N-acetylglucosamine + Anteisoheptadecanoyllipoteichoic acid (n=24), linked, unsubstituted <-> 24 UDP + Anteisoheptadecanoyllipoteichoic acid (n=24), linked, N-acetyl-D-glucosamine in the cytosol. anteisoheptadecanoyl-lipoteichoic acid synthesis (n=24), linked, N-acetylglucosamine substituted (EC 2.7.8.-), encoded by CJA_RS16675.
- Citrate <-> Isocitrate in the cytosol. citrate hydroxymutase (EC 4.2.1.3), encoded by CJA_RS09755.
- H2O + Cyanate -> Carbamate in the cytosol. carbamate hydro-lyase (EC 4.2.1.104), encoded by CJA_RS00055.
- -> DNA replication in the cytosol. DNA replication, encoded by CJA_RS09800 and CJA_RS10330 and CJA_RS18660 and CJA_RS00010 and CJA_RS09700 and CJA_RS02000 and CJA_RS09315 and CJA_RS02220 and CJA_RS03735 and CJA_RS00005 and CJA_RS03555 and CJA_RS15060 and CJA_RS13965 and CJA_RS00020 and CJA_RS11785 and CJA_RS05530 and CJA_RS09305 and CJA_RS17180 and CJA_RS08765.
- H2O + gly-asp-L <-> Glycine + L-Aspartate in the cytosol. aminopeptidase (EC 3.4.13.18), encoded by CJA_RS05420 or CJA_RS07080 or CJA_RS10535.
- H2O + Gly-Phe <-> Glycine + L-Phenylalanine in the cytosol. Gly-Phe aminopeptidase (EC 3.4.11.2), encoded by CJA_RS05420 or CJA_RS07080 or CJA_RS10535.
- H2O + L-alanylglycine <-> Glycine + L-Alanine in the cytosol. aminopeptidase (EC 3.4.13.18), encoded by CJA_RS05420 or CJA_RS07080 or CJA_RS10535.
- H2O + Gly-Tyr <-> Glycine + L-Tyrosine in the cytosol. Gly-Try aminopeptidase (EC 3.4.11.2), encoded by CJA_RS05420 or CJA_RS07080 or CJA_RS10535.
- H2O + Gly-Gln <-> Glycine + L-Glutamine in the cytosol. aminopeptidase (EC 3.4.13.18), encoded by CJA_RS05420 or CJA_RS07080 or CJA_RS10535.
- H2O + Gly-Cys <-> Glycine + L-Cysteine in the cytosol. Gly-Cys aminopeptidase (EC 3.4.11.2), encoded by CJA_RS05420 or CJA_RS07080 or CJA_RS10535.
- H2O + gly-glu-L <-> L-Glutamate + Glycine in the cytosol. methionyl aminopeptidase, encoded by CJA_RS05420 or CJA_RS07080 or CJA_RS10535.
- ATP + L-Glutamate + 10-Formyltetrahydrofolate -> ADP + Phosphate + H+ + 10-Formyl-THF-L-glutamate in the cytosol. 10-Formyltetrahydrofolate:L-glutamate ligase (ADP-forming) (EC 6.3.2.12, 6.3.2.17), encoded by CJA_RS08545.
- H2O + ala-L-glu-L <-> L-Glutamate + L-Alanine in the cytosol. methionyl aminopeptidase, encoded by CJA_RS05420 or CJA_RS07080 or CJA_RS10535.
- 2-Oxoglutarate + 4-Hydroxy-L-glutamate <-> L-Glutamate + 4-Hydroxy-2-oxoglutarate in the cytosol. 4-Hydroxy-L-glutamate:2-oxoglutarate aminotransferase (EC 2.6.1.23), encoded by CJA_RS13925.
- L-Glutamate + H+ + L-3-Cyanoalanine -> H2O + CO2 + gamma-Glutamyl-3-aminopropiononitrile in the cytosol. gamma-glutamyltranspeptidase family protein (EC 2.3.2.2), encoded by CJA_RS02815.
- H2O + ala-L-Thr-L <-> L-Alanine + L-Threonine in the cytosol. methionyl aminopeptidase, encoded by CJA_RS05420 or CJA_RS07080 or CJA_RS10535.
- H2O + Ala-Gln <-> L-Alanine + L-Glutamine in the cytosol. aminopeptidase (EC 3.4.13.18), encoded by CJA_RS05420 or CJA_RS07080 or CJA_RS10535.
- H2O + ala-L-asp-L <-> L-Alanine + L-Aspartate in the cytosol. aminopeptidase (EC 3.4.13.18), encoded by CJA_RS05420 or CJA_RS07080 or CJA_RS10535.
- H2O + Ala-His <-> L-Alanine + L-Histidine in the cytosol. aminopeptidase (EC 3.4.13.18), encoded by CJA_RS05420 or CJA_RS07080 or CJA_RS10535.
- H2O + H+ + met-L-ala-L <-> L-Alanine + L-Methionine in the cytosol. methionyl aminopeptidase, encoded by CJA_RS05420 or CJA_RS07080 or CJA_RS10535.
- H2O + Gly-Met <-> Glycine + L-Methionine in the cytosol. aminopeptidase (EC 3.4.13.18), encoded by CJA_RS05420 or CJA_RS07080 or CJA_RS10535.
- H2O + Gly-Leu <-> Glycine + L-Leucine in the cytosol. Gly-Leu aminopeptidase (EC 3.4.11.2), encoded by CJA_RS05420 or CJA_RS07080 or CJA_RS10535.
- H2O + gly-asn-L <-> Glycine + L-Asparagine in the cytosol. methionyl aminopeptidase, encoded by CJA_RS05420 or CJA_RS07080 or CJA_RS10535.
- S-Adenosyl-homocysteine + H+ + 5-Methyltetrahydropteroyltri-L-glutamate <-> S-Adenosyl-L-methionine + Tetrahydropteroyltri-L-glutamate in the cytosol. Methyltransferase (EC 2.1.1.-), encoded by CJA_RS11820.
- S-Adenosyl-L-methionine + Putrescine -> CO2 + 5-Methylthioadenosine + Spermidine in the cytosol. Spermidine synthase, no gene assigned.
- H+ + 5-Methylthioadenosine + L-Homoserine -> H2O + S-Adenosyl-L-methionine in the cytosol. S-Adenosyl-L-methionine hydrolase (EC 3.3.1.2), no gene assigned.
- NADPH + H+ + 14-methyl-trans-pentadec-2-enoyl-ACP -> NADP + 14-methyl-pentadecanoyl-ACP in the cytosol. 14-methyl-trans-pentadec-2-enoyl-ACP:NADP+ oxidoreductase (A-specific) (EC 1.3.1.0), encoded by CJA_RS11135.
- NADPH + H+ + 10-methyl-trans-undec-2-enoyl-ACP -> NADP + 10-methyl-undecanoyl-ACP in the cytosol. 10-methyl-trans-undec-2-enoyl-ACP:NADP+ oxidoreductase (A-specific) (EC 1.3.1.0), encoded by CJA_RS11135.
- Malonyl-acyl-carrierprotein- + 10-methyl-undecanoyl-ACP -> CO2 + ACP + 12-methyl-3-oxo-tridecanoyl-ACP in the cytosol. 10-methyl-undecanoyl-ACP:malonyl-[acyl-carrier-protein] C-acyltransferase (decarboxylating) (EC 2.3.1.0), encoded by CJA_RS07000 and CJA_RS08175.
- NADPH + H+ + 12-methyl-3-oxo-tridecanoyl-ACP <-> NADP + 12-methyl-3-hydroxy-tridecanoyl-ACP in the cytosol. 12-methyl-3-oxo-tridecanoyl-ACP:NADP+ oxidoreductase (EC 1.1.1.0), encoded by CJA_RS08165.
- NAD + TTP <-> NADP + H+ + dTDP in the cytosol. NAD kinase (dTTP) (EC 2.7.1.23), encoded by CJA_RS10555.
- 24 UDP-N-acetylglucosamine + Palmitoyllipoteichoic acid (n=24), linked, unsubstituted <-> 24 UDP + Palmitoyllipoteichoic acid (n=24), linked, N-acetyl-D-glucosamine in the cytosol. palmitoyl-lipoteichoic acid synthesis (n=24), linked, N-acetylglucosamine substituted (EC 2.7.8.-), encoded by CJA_RS16675.
- H2O + gly-pro-L -> Glycine + L-Proline in the cytosol. methionyl aminopeptidase, encoded by CJA_RS05420 or CJA_RS07080 or CJA_RS10535.
- O2 + 2 2-Methylbutyryl-CoA -> 2 H2O + 2 Tiglyl-CoA in the cytosol. (S)-2-methylbutanoyl-CoA:oxygen 2,3-oxidoreductase (EC 1.3.99.2), encoded by CJA_RS16685 and CJA_RS18070.
- ATP + CoA + fa4 -> PPi + AMP + fa4coa in the cytosol. FACOAL150(anteiso) (EC 6.2.1.3), encoded by CJA_RS09125 and CJA_RS05275 and CJA_RS09155.
- NADPH + H+ + 8-methyl-trans-non-2-enoyl-ACP -> NADP + 8-methyl-nonanoyl-ACP in the cytosol. 8-methyl-trans-non-2-enoyl-ACP:NADP+ oxidoreductase (A-specific) (EC 1.3.1.0), encoded by CJA_RS11135.
- Malonyl-acyl-carrierprotein- + 8-methyl-nonanoyl-ACP -> CO2 + ACP + 10-methyl-3-oxo-undecanoyl-ACP in the cytosol. 8-methyl-nonanoyl-ACP:malonyl-[acyl-carrier-protein] C-acyltransferase (decarboxylating) (EC 2.3.1.0), encoded by CJA_RS07000 and CJA_RS08175.
- NADPH + H+ + 10-methyl-3-oxo-undecanoyl-ACP <-> NADP + 10-methyl-3-hydroxy-undecanoyl-ACP in the cytosol. 10-methyl-3-oxo-undecanoyl-ACP:NADP+ oxidoreductase (EC 1.1.1.0), encoded by CJA_RS08165.
- NADPH + H+ + 6-methyl-trans-hept-2-enoyl-ACP -> NADP + 6-methyl-heptanoyl-ACP in the cytosol. 6-methyl-trans-hept-2-enoyl-ACP:NADP+ oxidoreductase (A-specific) (EC 1.3.1.0), encoded by CJA_RS11135.
- Malonyl-acyl-carrierprotein- + 6-methyl-heptanoyl-ACP -> CO2 + ACP + 8-methyl-3-oxo-nonanoyl-ACP in the cytosol. 6-methyl-heptanoyl-ACP:malonyl-[acyl-carrier-protein] C-acyltransferase (decarboxylating) (EC 2.3.1.0), encoded by CJA_RS07000 and CJA_RS08175.
- NADPH + H+ + 8-methyl-3-oxo-nonanoyl-ACP <-> NADP + 8-methyl-3-hydroxy-nonanoyl-ACP in the cytosol. 8-methyl-3-oxo-nonanoyl-ACP:NADP+ oxidoreductase (EC 1.1.1.0), encoded by CJA_RS08165.
- 24 UDP-N-acetylglucosamine + Anteisopentadecanoyllipoteichoic acid (n=24), linked, unsubstituted <-> 24 UDP + Anteisopentadecanoyllipoteichoic acid (n=24), linked, N-acetyl-D-glucosamine in the cytosol. anteisopentadecanoyl-lipoteichoic acid synthesis (n=24), linked, N-acetylglucosamine substituted (EC 2.7.8.-), encoded by CJA_RS16675.
- ATP + H2CO3 + AIR -> ADP + Phosphate + H+ + 5'-Phosphoribosyl-4-carboxy-5-aminoimidazole in the cytosol. NCAIR synthetase and NCAIR mutase, encoded by CJA_RS05615 and CJA_RS05610.
- O2 + FMNH2 + hexanesulfonate -> H2O + FMN + H+ + Sulfite + hexanal in the cytosol. FMN-dependent monooxygenase (hexanesulfonate), encoded by CJA_RS11275 and CJA_RS11280 and CJA_RS11210 and CJA_RS10990 and CJA_RS10975.
- H2O + AIR <-> 0.5 O2 + Phosphate + H+ + Glycolaldehyde + Toxopyrimidine in the cytosol. 4-amino-5-hydroxymethyl-2-methylpyrimidine synthetase, encoded by CJA_RS13990.
- Acetyl-CoA + Carboxybiotin-carboxyl-carrier protein -> Malonyl-CoA + Holo-[carboxylase] in the cytosol. Acetyl-CoA:carbon-dioxide ligase (ADP-forming) (EC 6.4.1.2), encoded by CJA_RS05540 and CJA_RS08540.
- H+ + dATP + GMP <-> GDP + dADP in the cytosol. guanylate kinase (GMP:dATP), encoded by CJA_RS17200.
- H2O + Brachiose -> 2 D-Glucose in the cytosol. Isomaltose 6-alpha-D-glucanohydrolase (EC 3.2.1.10), encoded by CJA_RS12630.
- D-Glucose <-> D-Fructose in the cytosol. D-glucose aldose-ketose-isomerase (EC 5.3.1.5), encoded by CJA_RS14735.
- H2O + alpha-Methyl-D-glucoside <-> D-Glucose + Methanol in the cytosol. beta-glucosidase (methyl-alpha-D-glucoside) (EC 3.2.1.21), encoded by CJA_RS18760 and CJA_RS14355 and CJA_RS02215 and CJA_RS14780.
- H2O + beta-Methylglucoside <-> D-Glucose + Methanol in the cytosol. beta-glucosidase (EC 3.2.1.21), encoded by CJA_RS18760 and CJA_RS14355 and CJA_RS02215 and CJA_RS14780.
- -> RNA transcription in the cytosol. RNA transcription, encoded by CJA_RS03385 and CJA_RS03775 and CJA_RS07015 and CJA_RS03380 and CJA_RS03730 and CJA_RS18435 and CJA_RS12465 and CJA_RS02140 and CJA_RS11600 and CJA_RS03535.
- 2 H2O + Arabinan -> 3 L-Arabinose in the cytosol. alpha-N-arabinofuranosidase (EC 3.2.1.55), encoded by CJA_RS13370.
- O2 + 4 H+ + 4 Cytochrome c2+ <-> 2 H2O + 4 Cytochrome c3+ in the cytosol. Ferrocytochrome-c:oxygen oxidoreductase (EC 1.7.2.1, 1.9.3.1), encoded by CJA_RS04270 or CJA_RS12710 or CJA_RS04275 or CJA_RS12715 or CJA_RS12720 or CJA_RS12725 or CJA_RS04285.
- H2O + Ala-Leu -> L-Alanine + L-Leucine in the cytosol. aminopeptidase (EC 3.4.13.18), encoded by CJA_RS05420 or CJA_RS07080 or CJA_RS10535.
- ATP + CoA + fa12 -> PPi + AMP + fa12coa in the cytosol. FACOAL170(anteiso) (EC 6.2.1.3), encoded by CJA_RS09125 and CJA_RS05275 and CJA_RS09155.
- O2 + 2-Octaprenyl-6-methoxyphenol -> H2O + 2-Octaprenyl-6-methoxy-1,4-benzoquinone in the cytosol. 2-octaprenyl-6-methoxyphenol hydroxylase, encoded by CJA_RS01455.
- -> Protein biosynthesis in the cytosol. Protein biosynthesis, encoded by CJA_RS03530 and CJA_RS03395 and CJA_RS12190 and CJA_RS03510 and CJA_RS12205 and CJA_RS07020 and CJA_RS05445 and CJA_RS03540 and CJA_RS02255 and CJA_RS06685 and CJA_RS03495 and CJA_RS03480 and CJA_RS04210 and CJA_RS03415 and CJA_RS03505 and CJA_RS12320 and CJA_RS11630 and CJA_RS03370 and CJA_RS03445 and CJA_RS03485 and CJA_RS03460 and CJA_RS03365 and CJA_RS04990 and CJA_RS12180 and CJA_RS02230 and CJA_RS03425 and CJA_RS02160 and CJA_RS14325 and CJA_RS12185 and CJA_RS10105 and CJA_RS03390 and CJA_RS17250 and CJA_RS00280 and CJA_RS02010 and CJA_RS03470 and CJA_RS03455 and CJA_RS03465 and CJA_RS06665 and CJA_RS16940 and CJA_RS03525 and CJA_RS12195 and CJA_RS03430 and CJA_RS03410 and CJA_RS15500 and CJA_RS03435 and CJA_RS03520 and CJA_RS13615 and CJA_RS03745 and CJA_RS14335 and CJA_RS13455 and CJA_RS14330 and CJA_RS13610 and CJA_RS07235 and CJA_RS03450 and CJA_RS03420 and CJA_RS02250 and CJA_RS11940 and CJA_RS08195 and CJA_RS18440 and CJA_RS13460 and CJA_RS03440 and CJA_RS03490 and CJA_RS00285 and CJA_RS03375 and CJA_RS08150 and CJA_RS05040 and CJA_RS07005 and CJA_RS04395 and CJA_RS03500 and CJA_RS03475 and CJA_RS06760 and CJA_RS16935 and CJA_RS13605 and CJA_RS04955.
- NADPH + H+ + trans-Octodec-2-enoyl-ACP -> NADP + Octodecanoyl-ACP in the cytosol. Octodecanoyl-ACP:NADP+ oxidoreductase (A-specific) (EC 1.3.1.0), encoded by CJA_RS11135.
- NADPH + H+ + 4-methyl-trans-pent-2-enoyl-ACP -> NADP + 4-methyl-pentanoyl-ACP in the cytosol. 4-methyl-trans-pent-2-enoyl-ACP:NADP+ oxidoreductase (A-specific) (EC 1.3.1.0), encoded by CJA_RS11135.
- Malonyl-acyl-carrierprotein- + 4-methyl-pentanoyl-ACP -> CO2 + ACP + 6-methyl-3-oxo-heptanoyl-ACP in the cytosol. 4-methyl-pentanoyl-ACP:malonyl-[acyl-carrier-protein] C-acyltransferase (decarboxylating) (EC 2.3.1.0), encoded by CJA_RS07000 and CJA_RS08175.
- NADPH + H+ + 6-methyl-3-oxo-heptanoyl-ACP <-> NADP + 6-methyl-3-hydroxy-heptanoyl-ACP in the cytosol. 6-methyl-3-oxo-heptanoyl-ACP:NADP+ oxidoreductase (EC 1.1.1.0), encoded by CJA_RS08165.
- NADPH + H+ + 12-methyl-trans-tridec-2-enoyl-ACP -> NADP + 12-methyl-tridecanoyl-ACP in the cytosol. 12-methyl-trans-tridec-2-enoyl-ACP:NADP+ oxidoreductase (A-specific) (EC 1.3.1.0), encoded by CJA_RS11135.
- Malonyl-acyl-carrierprotein- + 12-methyl-tridecanoyl-ACP -> CO2 + ACP + 14-methyl-3-oxo-pentadecanoyl-ACP in the cytosol. 12-methyl-tridecanoyl-ACP:malonyl-[acyl-carrier-protein] C-acyltransferase (decarboxylating) (EC 2.3.1.0), encoded by CJA_RS07000 and CJA_RS08175.
- NADPH + H+ + 14-methyl-3-oxo-pentadecanoyl-ACP <-> NADP + 14-methyl-3-hydroxy-pentadecanoyl-ACP in the cytosol. 14-methyl-3-oxo-pentadecanoyl-ACP:NADP+ oxidoreductase (EC 1.1.1.0), encoded by CJA_RS08165.
- H2O + Adenosine 3-5-bisphosphate -> Phosphate + AMP in the cytosol. Adenosine 3',5'-bisphosphate 3'-phosphohydrolase (EC 3.1.3.7), encoded by CJA_RS01540.
- O2 + FMNH2 + butanesulfonate -> H2O + FMN + H+ + Sulfite + Butanal in the cytosol. FMNH2-dependent monooxygenase (butanesulfonate) (EC 1.14.14.5), encoded by CJA_RS11275 and CJA_RS11280 and CJA_RS11210 and CJA_RS10990 and CJA_RS10975.
- NADH + H+ + (2E)-Decenoyl-CoA -> NAD + Decanoyl-CoA in the cytosol. acyl-CoA dehydrogenase (decanoyl-CoA), encoded by CJA_RS16685 and CJA_RS18070.
- 5 H2O + Dextrin -> 6 D-Glucose in the cytosol. Maltodextrin glucosidase (dextrin), encoded by CJA_RS12630.
- 45 UDPglucuronate + 45 UDP-N-acetyl-D-galactosamine <-> 45 UDP + 45 UMP + teichuronic acid (GlcA + GalNac, 45 repeating unit) in the cytosol. teichuronic acid (n=45), unlinked, GalNAc-GlcA repeated, encoded by CJA_RS16615.
- ALCTT <-> 2-Oxo-3-hydroxyisovalerate in the cytosol. 2-Acetolactate methylmutase (EC 5.4.99.3), encoded by CJA_RS03260.
- hexadecanoyl-acp + Malonyl-acyl-carrierprotein- -> CO2 + ACP + 3-Oxooctodecanoyl-ACP in the cytosol. 3-Oxooctodecanoyl-ACP:malonyl-[acyl-carrier-protein] C-acyltransferase (decarboxylating) (EC 2.3.1.0), encoded by CJA_RS07000 and CJA_RS08175.
- NADPH + H+ + 3-Oxooctodecanoyl-ACP <-> NADP + 3-Hydroxyoctodecanoyl-ACP in the cytosol. 3-Hydroxyoctodecanoyl-ACP:NADP+ oxidoreductase (EC 1.1.1.0), encoded by CJA_RS08165.
- 24 UDP-N-acetylglucosamine + Isopentadecanoyllipoteichoic acid (n=24), linked, unsubstituted <-> 24 UDP + Isopentadecanoyllipoteichoic acid (n=24), linked, N-acetyl-D-glucosamine in the cytosol. isopentadecanoyl-lipoteichoic acid synthesis (n=24), linked, N-acetylglucosamine substituted (EC 2.7.8.-), encoded by CJA_RS16675.
- H2O + 5-Hydroxyisourate -> CO2 + H+ + (R)-Allantoin in the cytosol. rxn04132, no gene assigned.
- D-mannose-6-phosphate <-> D-fructose-6-phosphate in the cytosol. D-mannose-6-phosphate aldose-ketose-isomerase (EC 5.3.1.8), encoded by CJA_RS15920 and CJA_RS10280.
- D-glucose-6-phosphate <-> D-fructose-6-phosphate in the cytosol. D-glucose-6-phosphate aldose-ketose-isomerase (EC 5.3.1.9), encoded by CJA_RS06615.
- 24 UDP-N-acetylglucosamine + Isoheptadecanoyllipoteichoic acid (n=24), linked, unsubstituted <-> 24 UDP + Isoheptadecanoyllipoteichoic acid (n=24), linked, N-acetyl-D-glucosamine in the cytosol. isoheptadecanoyl-lipoteichoic acid synthesis (n=24), linked, N-acetylglucosamine substituted (EC 2.7.8.-), encoded by CJA_RS16675.
- ATP + CoA + fa1 -> PPi + AMP + fa1coa in the cytosol. FACOAL140(ISO) (EC 6.2.1.3), encoded by CJA_RS09155 and CJA_RS09125 and CJA_RS05275.
- Quinol + 2 NO <-> H2O + Chinone + Nitrous oxide in the cytosol. Nitrous-oxide:(acceptor) oxidoreductase (NO-forming) (EC 1.7.99.7), encoded by CJA_RS07545.
- H2O + Glycerone-phosphate -> Phosphate + Glycerone in the cytosol. Glycerone phosphate phosphohydrolase (alkaline optimum) (EC 3.1.3.1, 3.1.3.2), encoded by CJA_RS17865 and CJA_RS06865.
- H+ + Glycerol-3-phosphate + Palmitoyl-CoA -> CoA + 1-hexadecanoyl-sn-glycerol 3-phosphate in the cytosol. glycerol-3-phosphate: acyl-coa acyltransferase (16:0) (EC 2.3.1.15), encoded by CJA_RS08155.
- Palmitoyl-CoA + 1-hexadecanoyl-sn-glycerol 3-phosphate -> CoA + 1,2-dihexadecanoyl-sn-glycerol 3-phosphate in the cytosol. palmitoyl-1-acylglycerol-3-phosphate O-acyltransferase (EC 2.3.1.51), encoded by CJA_RS00270.
- 4a-Hydroxytetrahydrobiopterin <-> H2O + Dihydrobiopterin in the cytosol. 4a-hydroxytetrahydrobiopterin hydro-lyase (EC 4.2.1.96), encoded by CJA_RS11025.
- ATP + CoA + fa11 -> PPi + AMP + fa11coa in the cytosol. FACOAL170(ISO) (EC 6.2.1.3), encoded by CJA_RS09125 and CJA_RS05275 and CJA_RS09155.
- 24 UDP-N-acetylglucosamine + Stearoyllipoteichoic acid (n=24), linked, unsubstituted <-> 24 UDP + Stearoyllipoteichoic acid (n=24), linked, N-acetyl-D-glucosamine in the cytosol. stearoyl-lipoteichoic acid synthesis (n=24), linked, N-acetylglucosamine substituted (EC 2.7.8.-), encoded by CJA_RS16675.
- ATP + CoA + fa3 -> PPi + AMP + fa3coa in the cytosol. FACOAL150(ISO) (EC 6.2.1.3), encoded by CJA_RS09155 and CJA_RS09125 and CJA_RS05275.
- NAD + Dihydrolipoamide <-> NADH + H+ + Lipoamide in the cytosol. Dihydrolipoamide:NAD+ oxidoreductase (EC 1.8.1.4), encoded by CJA_RS07355 or CJA_RS17220.
- 24 UDP-N-acetylglucosamine + Isohexadecanoyllipoteichoic acid (n=24), linked, unsubstituted <-> 24 UDP + Isohexadecanoyllipoteichoic acid (n=24), linked, N-acetyl-D-glucosamine in the cytosol. isohexadecanoyl-lipoteichoic acid synthesis (n=24), linked, N-acetylglucosamine substituted (EC 2.7.8.-), encoded by CJA_RS16675.
- H2O + cellobiose 6-phoshate -> D-Glucose + D-glucose-6-phosphate in the cytosol. 6-phospho-beta-D-glucosyl-(1->4)-D-glucose 6-phosphoglucohydrolase (EC 3.2.1.86), encoded by CJA_RS15675.
- Phosphate + Glycogen <-> Glucose-1-phosphate + glycogen(n-1) in the cytosol. 1,4-alpha-glucan-branching enzyme, encoded by CJA_RS07825.
- NADH + H+ + (2E)-Dodecenoyl-CoA -> NAD + Lauroyl-CoA in the cytosol. acyl-CoA dehydrogenase (dodecanoyl-CoA), encoded by CJA_RS16685 and CJA_RS18070.
- H2O + 5-Hydroxyisourate -> CO2 + H+ + Allantoin in the cytosol. rxn04133, no gene assigned.
- H2O + Acetamide -> NH3 + Acetate in the cytosol. Acetamide amidohydrolase (EC 3.5.1.4), encoded by CJA_RS09490 and CJA_RS08070.
- 24 UDP-N-acetylglucosamine + Myristoyllipoteichoic acid (n=24), linked, unsubstituted <-> 24 UDP + Myristoyllipoteichoic acid (n=24), linked, N-acetyl-D-glucosamine in the cytosol. myristoyl-lipoteichoic acid synthesis (n=24), linked, N-acetylglucosamine substituted (EC 2.7.8.-), encoded by CJA_RS16675.
- H2O + Cystathionine -> NH3 + Pyruvate + Homocysteine in the cytosol. Cystathionine L-homocysteine-lyase (deaminating) (EC 4.4.1.8), encoded by CJA_RS09240.
- TPP + ALCTT <-> Pyruvate + 2-Hydroxyethyl-ThPP in the cytosol. 2-Acetolactate pyruvate-lyase (carboxylating) (EC 2.2.1.6), encoded by CJA_RS03240 and CJA_RS03245.
- 2-Oxobutyrate + 2-Hydroxyethyl-ThPP <-> TPP + 2-Aceto-2-hydroxybutanoate in the cytosol. (S)-2-Aceto-2-hydroxybutanoate pyruvate-lyase (carboxylating) (EC 2.2.1.6), encoded by CJA_RS03240 and CJA_RS03245.
- 24 UDP-N-acetylglucosamine + Isotetradecanoyllipoteichoic acid (n=24), linked, unsubstituted <-> 24 UDP + Isotetradecanoyllipoteichoic acid (n=24), linked, N-acetyl-D-glucosamine in the cytosol. isotetradecanoyl-lipoteichoic acid synthesis (n=24), linked, N-acetylglucosamine substituted (EC 2.7.8.-), encoded by CJA_RS16675.
- 2-Oxoglutarate + H+ + Isochorismate -> CO2 + Pyruvate + SHCHC in the cytosol. menaquinone biosynthesis protein-related (EC 2.5.1.64, 4.1.1.71, 4.1.3.-), no gene assigned.
- Isopentenyldiphosphate + all-trans-Heptaprenyl diphosphate -> PPi + H+ + Farnesylfarnesylgeraniol in the cytosol. rxn12008 (EC 2.5.1.-), no gene assigned.
- H2O + trdox + Peptide-L-methionine <-> trdrd + Peptide-L-methionine (R)-S-oxide in the cytosol. peptide-methionine:thioredoxin-disulfide S-oxidoreductase (EC 1.8.4.12), encoded by CJA_RS09875 and CJA_RS11440.
- H2O2 + trdrd -> 2 H2O + trdox in the cytosol. hydrogen peroxide reductase (thioredoxin) (EC 1.11.1.-), encoded by CJA_RS01770 and CJA_RS03890.